One subsystem of MGYG000317366.gff (ParkinsonLab/ChickenGIT_modeling), a genome-scale metabolic model of an organism or community that the file does not name: 4 reactions and 1 gene.

1. 3beta-hydroxy-4beta-methyl-5alpha-cholest-7-ene-4alpha-carboxylate:NAD+ 3-oxidoreductase (decarboxylating), EC 1.1.1.170
   NAD + 3beta-Hydroxy-4beta-methyl-5alpha-cholest-7-ene-4alpha-carboxylate -> NADH + CO2 + 4alpha-Methyl-5alpha-cholest-7-en-3-one  (cytosol)
   Genes: MGYG000317366_12_30502_26414

2. 3beta-hydroxy-4beta-methyl-5alpha-cholest-7-ene-4alpha-carboxylate:NADP+ 3-oxidoreductase (decarboxylating), EC 1.1.1.170
   NADP + 3beta-Hydroxy-4beta-methyl-5alpha-cholest-7-ene-4alpha-carboxylate -> NADPH + CO2 + 4alpha-Methyl-5alpha-cholest-7-en-3-one  (cytosol)
   Genes: MGYG000317366_12_30502_26414

3. rxn06655, EC 1.1.1.170
   3 H+ + 3 NADPH + 3 O2 + Methostenol -> 4 H2O + 3 NADP + CO2 + Lathosterol  (cytosol)
   Genes: MGYG000317366_12_30502_26414

4. rxn07325, EC 1.1.1.170
   NADP + 4alpha-Methylzymosterol-4-carboxylate -> NADPH + CO2 + 3-Keto-4-methylzymosterol  (cytosol)
   Genes: MGYG000317366_12_30502_26414

Subsystem: zymosterol biosynthesis